Nucleotide Salvage Pathway in an organism or community that the file does not name
Subsystem of bin4_IDBA_re-assembly_contigs.fa_assembly.RAST.mdl (vicru93/Community-scale-metabolic-modelling-in-AD), a genome-scale metabolic model of an organism or community that the file does not name. It holds 3 reactions and 4 genes.
The model file names no subsystems; reactions are grouped by the subsystem or pathway that their identifiers have in BiGG, VMH, KEGG or MetaCyc, so a group may be only a fragment of its pathway.

1. nucleoside-triphosphatase (XTP), EC 3.6.1.15, 3.6.1.-
   H2O + XTP → Phosphate + H+ + XDP  (cytosol)
   Genes: (bin4_IDBA_re-assembly_contigs.fa_assembly.RAST.CDS.2183 and bin4_IDBA_re-assembly_contigs.fa_assembly.RAST.CDS.2183_mRNA) or bin4_IDBA_re-assembly_contigs.fa_assembly.RAST.CDS.2183
   Rhea 28407; MetaNetX MNXR102041

2. Nucleoside triphosphate pyrophosphorylase (dttp), EC 3.6.1.-
   H2O + TTP → PPi + 2 H+ + dTMP  (cytosol)
   Genes: bin4_IDBA_re-assembly_contigs.fa_assembly.RAST.CDS.567 and bin4_IDBA_re-assembly_contigs.fa_assembly.RAST.CDS.567_mRNA
   Rhea 28535; MetaNetX MNXR142334, MNXR97809

3. ATP aminohydrolase, EC 3.5.4.18
   H2O + ATP + H+ → NH3 + ITP  (cytosol)
   Rhea 13037, 13040; KEGG R00088; MetaNetX MNXR96130